Valine, leucine and isoleucine degradation - Streptococcus pyogenes MGAS6180 (serotype M28)
KEGG pathway spb00280
Organism: Streptococcus pyogenes MGAS6180 (serotype M28) (Prokaryotes > Bacteria > Bacilli > Streptococcus)
Genes are placed on KEGG's reference pathway by orthology. The organism may not use every step.
Class: Metabolism > Amino acid metabolism

## Reactions
* L-Leucine <=> 4-Methyl-2-oxopentanoate. L-Leucine + 2-Oxoglutarate <=> 4-Methyl-2-oxopentanoate + L-Glutamate (R01090, EC 2.6.1.42). Catalysed by branched-chain amino acid aminotransferase: bcaT (M28_Spy0693).
* Enzyme N6-(dihydrolipoyl)lysine => Enzyme N6-(lipoyl)lysine. Enzyme N6-(dihydrolipoyl)lysine + NAD+ <=> Enzyme N6-(lipoyl)lysine + NADH + H+ (R07618, EC 1.8.1.4). Catalysed by dihydrolipoyl dehydrogenase: acoL (M28_Spy0734).
* Acetyl-CoA <=> Acetoacetyl-CoA. 2 Acetyl-CoA <=> CoA + Acetoacetyl-CoA (R00238, EC 2.3.1.9). Catalysed by acetyl-CoA C-acetyltransferase: M28_Spy0117, M28_Spy0420, atoB (M28_Spy1385).
* Acetyl-CoA + Acetoacetyl-CoA => (S)-3-Hydroxy-3-methylglutaryl-CoA. (S)-3-Hydroxy-3-methylglutaryl-CoA + CoA <=> Acetyl-CoA + H2O + Acetoacetyl-CoA (R01978, EC 2.3.3.10). Catalysed by hydroxymethylglutaryl-CoA synthase: mvaS.1 (M28_Spy0667).
* L-Valine <=> 3-Methyl-2-oxobutanoic acid. L-Valine + 2-Oxoglutarate <=> 3-Methyl-2-oxobutanoic acid + L-Glutamate (R01214, EC 2.6.1.42). Catalysed by branched-chain amino acid aminotransferase: bcaT.
* L-Isoleucine <=> (S)-3-Methyl-2-oxopentanoic acid. L-Isoleucine + 2-Oxoglutarate <=> (S)-3-Methyl-2-oxopentanoic acid + L-Glutamate (R02199, EC 2.6.1.42). Catalysed by branched-chain amino acid aminotransferase: bcaT.
